BiGGr 2605619_6: Folate Metabolism
Organism: Escherichia coli O16:H48 (genome 2605619.6)
7 reactions and 8 genes.
The model file names no subsystems; reactions are grouped by the subsystem or pathway that their identifiers have in BiGG, VMH, KEGG or MetaCyc, so a group may be only a fragment of its pathway.

reaction | equation | compartment | EC | gene rule | PMID
Glycolaldehyde dehydrogenase | (Z)-1,2-ethenediol + H2O + NAD(1-) → glycolate + 2 hydron + NADH(2-) | cytosol | 1.2.1.21 | KBFNKLDD_02303 | -
methenyltetrahydrofolate cyclohydrolase | H2O + (6R)-5,10-methenyltetrahydrofolate ⇌ (6R)-10-formyltetrahydrofolate(2-) + hydron | cytosol | 1.5.1.15, 3.5.4.9 | KBFNKLDD_03261 | -
formyltetrahydrofolate deformylase | (6R)-10-formyltetrahydrofolate(2-) + H2O → formate + hydron + (6S)-5,6,7,8-tetrahydrofolate(2-) | cytosol | 3.5.1.10 | KBFNKLDD_02490 | -
formate-tetrahydrofolate ligase | ATP(4-) + formate + (6S)-5,6,7,8-tetrahydrofolate(2-) → (6R)-10-formyltetrahydrofolate(2-) + ADP(3-) + phosphate | cytosol | 6.3.4.3 | - | -
Glycine Cleavage System | glycine + NAD(1-) + (6S)-5,6,7,8-tetrahydrofolate(2-) → CO2 + (6R)-5,10-methylenetetrahydrofolate(2-) + NADH(2-) + ammonium | cytosol | 1.4.4.2, 1.8.1.4, 2.1.2.10 | KBFNKLDD_00806 and KBFNKLDD_00807 and KBFNKLDD_03645 and KBFNKLDD_00805 | -
methylenetetrahydrofolate dehydrogenase (NADP) | (6R)-5,10-methylenetetrahydrofolate(2-) + NADP(3-) ⇌ (6R)-5,10-methenyltetrahydrofolate + NADPH(4-) | cytosol | 1.5.1.5 | KBFNKLDD_03261 | -
Aminomethyltransferase | H2O + (6R)-5,10-methenyltetrahydrofolate → (6S)-5-formyltetrahydrofolate(2-) + hydron | cytosol | 2.1.2.10 | KBFNKLDD_01156 | -